wt_unconstrained (babakml/FBA_perturbation): Purine metabolism
Organism: an organism or community that the file does not name
3 reactions and 2 genes.
The model file names no subsystems; reactions are grouped by the subsystem or pathway that their identifiers have in BiGG, VMH, KEGG or MetaCyc, so a group may be only a fragment of its pathway.

1. nucleoside-diphophate kinase (ATP:IDP), EC 2.7.4.6
   ATP + IDP <-> ADP + ITP  (cytosol)
   Genes: EF1036

2. deoxyguanosine kinase, EC 2.7.1.113
   ATP + Deoxyguanosine <-> ADP + DGMP + H+  (cytosol)
   Genes: EF0740

3. deoxyadenosine kinase, EC 2.7.1.76
   ATP + Deoxyadenosine <-> ADP + DAMP + H+  (cytosol)
   Genes: EF0740